One subsystem of Automatically generated model for Zebrafish-Liver-het - Zebrafish-Liver-het (SimonLammmm/ad-pd-retinoid), a genome-scale metabolic model of an organism or community that the file does not name: 5 reactions.
The model file names no subsystems; reactions are grouped by the subsystem or pathway that their identifiers have in BiGG, VMH, KEGG or MetaCyc, so a group may be only a fragment of its pathway.

1. ATP transporter, peroxisomal
   ATP [cytoplasm] ⇌ ATP [peroxisomal matrix]

2. H transporter, peroxisome
   H+ [cytoplasm] ⇌ H+ [peroxisomal matrix]

3. NADH transporter, peroxisome
   NADH [cytoplasm] → NADH [peroxisomal matrix]

4. Exchange water, peroxisome
   H2O [cytoplasm] ⇌ H2O [peroxisomal matrix]

5. Exchange oxygen, peroxisome
   O2 [cytoplasm] ⇌ O2 [peroxisomal matrix]

Subsystem: Transport, Peroxisomal